One subsystem of SRR9274879.asm1 (Gibbons-Lab/2021_microbiome_course_data), a genome-scale metabolic model of an organism or community that the file does not name: 3 reactions and 2 genes.
The model file names no subsystems; reactions are grouped by the subsystem or pathway that their identifiers have in BiGG, VMH, KEGG or MetaCyc, so a group may be only a fragment of its pathway.

reaction | equation | compartment | EC | gene rule | PMID
FUCpts | L-fuculose [extracellular space] + Phosphoenolpyruvate [cytosol] => L-Fuculose 1-phosphate [cytosol] + Pyruvate [cytosol] | several | - | - | -
GLCADpts | Alpha D-glucose [extracellular space] + Phosphoenolpyruvate [cytosol] => Alpha-D-glucose 6 phosphate [cytosol] + Pyruvate [cytosol] | several | - | k141_32_110 | -
D-sorbitol transport via PEP:Pyr PTS | Phosphoenolpyruvate [cytosol] + D-Sorbitol [extracellular space] => Pyruvate [cytosol] + D-Sorbitol 6-phosphate [cytosol] | several | - | k141_89_16 | -

Subsystem: PEP-dependent transporter